UTI89 (PaulineGHG/aucomana): heme b biosynthesis V (aerobic)
Organism: an organism or community that the file does not name
3 reactions and 6 genes.

- protoheme + 2 H+ <=> protoporphyrin IX + Fe2+ in the cytosol. ferrochelatase (heme synthetase), encoded by UTI89_C0503.
- 4 H+ + uroporphyrinogen-III => coproporphyrinogen III + 4 CO2 in the cytosol. uroporphyrinogen decarboxylase, encoded by UTI89_C3822.
- coproporphyrinogen III + 2 H+ + dioxygen => 2 CO2 + 2 H2O + protoporphyrinogen IX in the cytosol. coproporphyrinogen III oxidase, aerobic, encoded by (UTI89_C2769) or (UTI89_C4034) or (UTI89_C4456) or (UTI89_C3344).

Genes: UTI89_C0503, UTI89_C2769, UTI89_C4034, UTI89_C4456, UTI89_C3344, UTI89_C3822